One subsystem of AGORA2 Klebsiella quasipneumoniae 700603, a genome-scale metabolic model of Klebsiella quasipneumoniae 700603, version 2.01: 4 reactions and 2 genes.
Reactions are grouped by the subsystem they have in other AGORA2 strains.

1. salicylate,NADH:oxygen oxidoreductase, EC 1.14.13.1
   4-Hydroxymethylsalicylate + 2 H+ + NADH + O2 → 4-Hydroxymethylcatechol + CO2 + H2O + NAD+  (cytoplasm)
   Genes: KP700603_RS06045

2. salicylate,NADH:oxygen oxidoreductase, EC 1.14.13.1
   2 H+ + m-Cresotic acid + NADH + O2 → 4-Methylcatechol + CO2 + H2O + NAD+  (cytoplasm)
   Genes: KP700603_RS06045

3. Spore photoproduct lyase (EC 4.1.99.-)
   2-Methylnaphthalene + Fumarate → Naphthyl-2-methyl-succinic acid  (cytoplasm)
   Genes: WP_004205247.1

4. salicylate,NADH:oxygen oxidoreductase, EC 1.14.13.1
   3-Methylsalicylate + 2 H+ + NADH + O2 → 3-Methylcatechol + CO2 + H2O + NAD+  (cytoplasm)
   Genes: KP700603_RS06045

Genes: KP700603_RS06045, WP_004205247.1

Subsystem: Naphthalene degradation